One subsystem of TBE6-bin-10_model_KBase_model (celawson87/reverseEcology), a genome-scale metabolic model of an organism or community that the file does not name: 8 reactions and 14 genes.
The model file names no subsystems; reactions are grouped by the subsystem or pathway that their identifiers have in BiGG, VMH, KEGG or MetaCyc, so a group may be only a fragment of its pathway.

- 3-Hydroxypropanoyl-CoA <-> H2O + Acrylyl-CoA in the cytosol_0. 3-Hydroxypropionyl-CoA hydro-lyase (EC 4.2.1.116, 4.2.1.17), encoded by TBE6-bin-10.genome.CDS.4121 or TBE6-bin-10.genome.CDS.5168 or TBE6-bin-10.genome.CDS.4613.
- beta-Alanyl-CoA <-> NH3 + Acrylyl-CoA in the cytosol_0. beta alanyl CoA ammonia lyase acryloyl CoA forming (EC 4.3.1.6), encoded by TBE6-bin-10.genome.CDS.4239.
- NAD + Hydracrylic acid <-> NADH + H+ + 3-Oxopropanoate in the cytosol_0. 3-hydroxypropanoate:NAD+ oxidoreductase (EC 1.1.1.59), encoded by TBE6-bin-10.genome.CDS.4692 or TBE6-bin-10.genome.CDS.4459.
- NAD + CoA + 3-Oxopropanoate <-> NADH + CO2 + Acetyl-CoA in the cytosol_0. 3 Oxopropanoate NAD oxidoreductase decarboxylating CoA acetylating (EC 1.2.1.18, 1.2.1.27), encoded by TBE6-bin-10.genome.CDS.3893.
- L-Alanine + 3-Oxopropanoate <-> Pyruvate + beta-Alanine in the cytosol_0. L-Alanine:3-oxopropanoate aminotransferase (EC 2.6.1.18), encoded by TBE6-bin-10.genome.CDS.5154.
- NADH + 2 H+ + beta-Alanine <-> H2O + NAD + 3-Aminopropanal in the cytosol_0. 3 aminopropanal NAD oxidoreductase (EC 1.2.1.-, 1.2.1.19, 1.2.1.3), encoded by TBE6-bin-10.genome.CDS.4233 or TBE6-bin-10.genome.CDS.3028 or TBE6-bin-10.genome.CDS.4611.
- ATP + beta-Alanine + Pantoate -> PPi + AMP + 2 H+ + PAN in the cytosol_0. Pantoate beta alanine ligase AMP forming (EC 6.3.2.1), encoded by TBE6-bin-10.genome.CDS.4251.
- L-Aspartate + H+ -> CO2 + beta-Alanine in the cytosol_0. L aspartate 1 carboxy lyase beta alanine forming (EC 4.1.1.11, 4.1.1.15), encoded by ((TBE6-bin-10.genome.CDS.3104)) or ((TBE6-bin-10.genome.CDS.4245)).

Subsystem: beta-Alanine metabolism